A KEGG organism pathway
Organism: Salmonella bongori serovar 48:z41:-- (Prokaryotes > Bacteria > Enterobacteria > Salmonella)
The steps and any description are KEGG's general ones. This genome's genes are matched to them by orthology.

Reaction sequence 1:
1. L-Valine <=> 3-Methyl-2-oxobutanoic acid. L-Valine + 2-Oxoglutarate <=> 3-Methyl-2-oxobutanoic acid + L-Glutamate (R01214, EC 2.6.1.42). Catalysed by branched-chain amino acid aminotransferase: N643_17230.
2. 3-Methyl-2-oxobutanoic acid => 2-Dehydropantoate. 5,10-Methylenetetrahydrofolate + 3-Methyl-2-oxobutanoic acid + H2O <=> Tetrahydrofolate + 2-Dehydropantoate (R01226, EC 2.1.2.11). Catalysed by 3-methyl-2-oxobutanoate hydroxymethyltransferase: panB (N643_00820).
3. 2-Dehydropantoate <=> (R)-Pantoate. (R)-Pantoate + NADP+ <=> 2-Dehydropantoate + NADPH + H+ (R02472, EC 1.1.1.169). Catalysed by 2-dehydropantoate 2-reductase: N643_01810.
4. New starting compound: L-Aspartate => beta-Alanine. L-Aspartate <=> beta-Alanine + CO2 (R00489, EC 4.1.1.11). Catalysed by aspartate 1-decarboxylase: N643_00805.
5. (R)-Pantoate + beta-Alanine => Pantothenate. ATP + (R)-Pantoate + beta-Alanine <=> AMP + Diphosphate + Pantothenate (R02473, EC 6.3.2.1). Catalysed by pantoate--beta-alanine ligase: panC (N643_00815).

Reaction sequence 2:
1. Pantothenate => D-4'-Phosphopantothenate. ATP + Pantothenate <=> ADP + D-4'-Phosphopantothenate (R03018, EC 2.7.1.33). Catalysed by type I pantothenate kinase: N643_18245.
2. D-4'-Phosphopantothenate => (R)-4'-Phosphopantothenoyl-L-cysteine. CTP + D-4'-Phosphopantothenate + L-Cysteine <=> CMP + Diphosphate + (R)-4'-Phosphopantothenoyl-L-cysteine (R04231, EC 6.3.2.5). Catalysed by phosphopantothenoylcysteine decarboxylase / phosphopantothenate---cysteine ligase: N643_16470.
3. (R)-4'-Phosphopantothenoyl-L-cysteine => Pantetheine 4'-phosphate. (R)-4'-Phosphopantothenoyl-L-cysteine <=> Pantetheine 4'-phosphate + CO2 (R03269, EC 4.1.1.36). Catalysed by phosphopantothenoylcysteine decarboxylase / phosphopantothenate---cysteine ligase: N643_16470.
4. Pantetheine 4'-phosphate <=> Dephospho-CoA. ATP + Pantetheine 4'-phosphate <=> Diphosphate + Dephospho-CoA (R03035, EC 2.7.7.3). Catalysed by pantetheine-phosphate adenylyltransferase: coaD (N643_16445).
5. Dephospho-CoA => CoA. ATP + Dephospho-CoA <=> ADP + CoA (R00130, EC 2.7.1.24). Catalysed by dephospho-CoA kinase: coaE (N643_00625).

Further reactions:
- Pantetheine 4'-phosphate <=> Dephospho-CoA. Dephospho-CoA + H2O <=> Pantetheine 4'-phosphate + AMP (R03036, EC 3.6.1.9). Catalysed by nucleoside triphosphate diphosphatase: mazG (N643_12575).
- CoA + Apo-[acyl-carrier protein] => Acyl-carrier protein + Adenosine 3',5'-bisphosphate. CoA + Apo-[acyl-carrier protein] <=> Adenosine 3',5'-bisphosphate + Acyl-carrier protein (R01625, EC 2.7.8.7, 2.7.8.-). Catalysed by holo-[acyl-carrier protein] synthase: acpS (N643_11420); 4'-phosphopantetheinyl transferase: N643_15790.
- Acyl-carrier protein => Pantetheine 4'-phosphate + Apo-[acyl-carrier protein]. Acyl-carrier protein + H2O <=> Pantetheine 4'-phosphate + Apo-[acyl-carrier protein] (R01623, EC 3.1.4.14). Catalysed by acyl carrier protein phosphodiesterase: N643_01705.
- Pyruvate => (S)-2-Acetolactate. (S)-2-Acetolactate + CO2 <=> 2 Pyruvate (R00226, EC 2.2.1.6). Catalysed by acetolactate synthase I/II/III large subunit: N643_00495, N643_16740, N643_17220; acetolactate synthase I/III small subunit: ilvH (N643_00500), N643_16735; acetolactate synthase II small subunit: ilvM (N643_17225).
- (S)-2-Acetolactate => (R)-2,3-Dihydroxy-3-methylbutanoate. (R)-2,3-Dihydroxy-3-methylbutanoate + NADP+ <=> (S)-2-Acetolactate + NADPH + H+ (R04439, EC 1.1.1.86). Catalysed by ketol-acid reductoisomerase: N643_17250.
- (R)-2,3-Dihydroxy-3-methylbutanoate => 3-Methyl-2-oxobutanoic acid. (R)-2,3-Dihydroxy-3-methylbutanoate <=> 3-Methyl-2-oxobutanoic acid + H2O (R04441, EC 4.2.1.9). Catalysed by dihydroxy-acid dehydratase: N643_17235.
- Pantetheine => Pantetheine 4'-phosphate. ATP + Pantetheine <=> ADP + Pantetheine 4'-phosphate (R02971, EC 2.7.1.33). Catalysed by type I pantothenate kinase: N643_18245.
- N-((R)-Pantothenoyl)-L-cysteine => (R)-4'-Phosphopantothenoyl-L-cysteine. ATP + N-((R)-Pantothenoyl)-L-cysteine <=> ADP + (R)-4'-Phosphopantothenoyl-L-cysteine (R04391, EC 2.7.1.33). Catalysed by type I pantothenate kinase: N643_18245.

Other genes on the map:
- N643_09740: dihydropyrimidine dehydrogenase subunit
- N643_09745: dihydropyrimidine dehydrogenase subunit

This pathway is Pantothenate and CoA biosynthesis - Salmonella bongori serovar 48:z41:--.
KEGG pathway sbv00770
Class: Metabolism > Metabolism of cofactors and vitamins

Modules complete in this genome:
- Valine/isoleucine biosynthesis, pyruvate => valine / 2-oxobutanoate => isoleucine (M00019)
- Pantothenate biosynthesis, valine/L-aspartate => pantothenate (M00119)
- Coenzyme A biosynthesis, pantothenate => CoA (M00120)
